One subsystem of lb-wt_exponential_phaseContext_Model (extrevaro/e-merlin), a genome-scale metabolic model of Pseudomonas putida KT2440: 3 reactions and 5 genes.
The model file names no subsystems; reactions are grouped by the subsystem or pathway that their identifiers have in BiGG, VMH, KEGG or MetaCyc, so a group may be only a fragment of its pathway.

- N alpha AcetylL 2 4 diaminobutyrate + H2O → L-2,4-Diaminobutanoate + Acetate + H+ in the cytosol. N acetyl diamonbutyric acid acylase, encoded by PP_4423.
- L-2,4-Diaminobutanoate + 2-Oxoglutarate + H+ ⇌ L-Aspartate 4-semialdehyde + L-Glutamate in the cytosol. DABA aminotransferase, encoded by PP_2800 or PP_4223 or PP_4421.
- L-Aspartate 4-semialdehyde + H2O + Nicotinamide adenine dinucleotide phosphate → L-Aspartate + 2 H+ + Nicotinamide adenine dinucleotide phosphate - reduced in the cytosol. L aspartate semialdehyde dehydrogenase  NADP, encoded by PP_4422.

Genes: PP_4422, PP_4423, PP_2800, PP_4223, PP_4421

Subsystem: Alternate Carbon and Nitrogen source, Ectoine Metabolism